3PG-factor 420 biosynthesis in an organism or community that the file does not name
Subsystem of SGB_021 (petemeng/metagenomics-best-practices), a genome-scale metabolic model of an organism or community that the file does not name. It holds 4 reactions and 2 genes.

reaction | equation | compartment | EC | gene rule | PMID
rxn03079_c0: 5,10-Methylenetetrahydromethanopterin:coenzyme-F420 oxidoreductase | H+ + Coenzyme F420 + 5,10-Methylenetetrahydromethanopterin <=> 5,10-Methenyltetrahydromethanopterin + Reduced coenzyme F420 | cytosol | 1.5.98.1 | SGB_021__k141_25179_5 | -
rxn16233_c0: 4-hydroxyphenylpyruvate:5-amino-6-(D-ribitylamino)uracil 4-hydroxybenzyltransferase | H2O + p-hydroxyphenylpyruvate + 2 S-Adenosyl-L-methionine + 4--1-D-Ribitylamino-5-aminouracil => 2 H+ + NH3 + Oxalate + 2 L-Methionine + 2 5'-Deoxyadenosine + 7,8-didemethyl-8-hydroxy-5-deazariboflavin | cytosol | 2.5.1.147 | SGB_021__k141_22248_1 | -
rxn42355_c0 | L-Tyrosine + S-Adenosyl-L-methionine + 4--1-D-Ribitylamino-5-aminouracil => 2 H+ + L-Methionine + 5'-Deoxyadenosine + Iminoglycine + 1-({5-amino-5-[(4-hydroxyphenyl)methyl]-2,6-dioxo-1,2,5,6-tetrahydropyrimidin-4-yl}amino)-1-deoxy-D-ribitol | cytosol | 2.5.1.147 | SGB_021__k141_22248_1 | -
rxn43368_c0 | S-Adenosyl-L-methionine + 1-({5-amino-5-[(4-hydroxyphenyl)methyl]-2,6-dioxo-1,2,5,6-tetrahydropyrimidin-4-yl}amino)-1-deoxy-D-ribitol => NH3 + L-Methionine + 5'-Deoxyadenosine + 7,8-didemethyl-8-hydroxy-5-deazariboflavin | cytosol | 2.5.1.147 | SGB_021__k141_22248_1 | -